1196181.4 (emmamglass/PATHGENN): Lysine biosynthesis
Organism: Listeria monocytogenes serotype 1/2a str. 04-5457
12 reactions and 19 genes.
The model file names no subsystems; reactions are grouped by the subsystem or pathway that their identifiers have in BiGG, VMH, KEGG or MetaCyc, so a group may be only a fragment of its pathway.
Identifiers like lmo:lmo1907 are KEGG genes, often of other species, which seem to stand in for this genome's matching genes.

- tetrahydrodipicolinate + NAD <=> Dihydrodipicolinate + NADH + H+ in the cytosol. (S)-2,3,4,5-tetrahydropyridine-2,6-dicarboxylate:NAD(P)+ oxidoreductase (EC 1.3.1.26), encoded by lmo:lmo1907.
- NADP + tetrahydrodipicolinate <=> NADPH + H+ + Dihydrodipicolinate in the cytosol. (S)-2,3,4,5-tetrahydropyridine-2,6-dicarboxylate:NAD(P)+ oxidoreductase (EC 1.3.1.26), encoded by lmo:lmo1907.
- N-Succinyl-L-2,6-diaminopimelate + 2-Oxoglutarate <=> N-Succinyl-L-2-amino-6-oxopimelate + L-Glutamate in the cytosol. N-Succinyl-L-2,6-Diaminoheptanedioate:2-Oxoglutarate Amino-Transferase (EC 2.6.1.17), encoded by lmo:lmo1588.
- 2-Oxoglutarate + N-acetyl-LL-2,6-diaminopimelate <=> L-2-Acetamido-6-oxopimelate + L-Glutamate in the cytosol. Acetyl-L,L-diaminopimelate aminotransferase (EC 2.6.1.-), encoded by lmn:LM5578_1088.
- L-2-Aminoadipate + 2-Oxoglutarate <=> 2-Oxoadipate + L-Glutamate in the cytosol. 2-Aminoadipic Aminotransferase (EC 2.6.1.39), encoded by clb:Clo1100_2190 or lmoe:BN418_2525.
- H2O + Acetyl-CoA + tetrahydrodipicolinate <=> L-2-Acetamido-6-oxopimelate + CoA in the cytosol. Acetyl-CoA:L-2,3,4,5-tetrahydrodipicolinate N2-acetyltransferase (EC 2.3.1.89), encoded by lmo:lmo1011.
- N-acetyl-LL-2,6-diaminopimelate + H2O <=> LL-2,6-Diaminopimelate + Acetate in the cytosol. N6-Acetyl-LL-2,6-diaminoheptanedioate amidohydrolase (EC 3.5.1.47), encoded by lmo:lmo1012.
- LL-2,6-Diaminopimelate <=> meso-2,6-Diaminopimelate in the cytosol. DAPE (EC 5.1.1.7), encoded by lmo:lmo2018.
- H+ + meso-2,6-Diaminopimelate => L-Lysine + CO2 in the cytosol. DAP-decarboxylase (EC 4.1.1.20), encoded by lmn:LM5578_2153.
- UDP-N-acetylmuramoyl-L-alanyl-D-glutamate + ATP + meso-2,6-Diaminopimelate => UDP-N-acetylmuramoyl-L-alanyl-D-gamma-glutamyl-meso-2-6-diaminopimelate + ADP + Phosphate + H+ in the cytosol. Udp-N-Acetylmuramoyl-L-Alanyl-D-Glutamate:(L)-Meso-2,6-Diaminoheptanedioate Gamma-Ligase (Adp-Forming) (EC 6.3.2.13), encoded by lmn:LM5578_2241.
- Ala-Ala + UDP-N-acetylmuramoyl-L-alanyl-D-gamma-glutamyl-meso-2-6-diaminopimelate + ATP <=> UDP-N-acetylmuramoyl-L-alanyl-D-glutamyl-6-carboxy-L-lysyl-D-alanyl- D-alanine + ADP + Phosphate + H+ in the cytosol. UDP-N-acetylmuramoyl-L-alanyl-D-glutamyl-meso-2,6-diaminopimeloyl-D-alanyl-D-alanine synthetase (EC 6.3.2.10, 6.3.2.15), encoded by dsf:UWK_01734 or halk:CUU95_12670 or kim:G3T16_04170 or hmo:HM1_1592 or lmn:LM5578_0935.
- N-Succinyl-L-2,6-diaminopimelate + H2O <=> Succinate + LL-2,6-Diaminopimelate in the cytosol. N-Succinyl-LL-2,6-diaminoheptanedioate amidohydrolase (EC 3.5.1.18), encoded by lmn:LM5578_1767 or lmn:LM5578_0310 or lacy:A4V08_35160 or skl:C7J89_02830.

Genes: dsf:UWK_01734, halk:CUU95_12670, kim:G3T16_04170, hmo:HM1_1592, lmn:LM5578_0935, lmo:lmo1907, lmo:lmo2018, lmo:lmo1588, lmn:LM5578_2153, lmn:LM5578_2241, lmo:lmo1012, lmn:LM5578_1088, lmn:LM5578_1767, lmn:LM5578_0310, lacy:A4V08_35160, skl:C7J89_02830, lmo:lmo1011, clb:Clo1100_2190, lmoe:BN418_2525